AGORA2 Acinetobacter baumannii IS 123: Others
Organism: Acinetobacter baumannii IS 123
4 reactions and 8 genes.

1. Malonate decarboxylase (MALDC), EC 4.1.1.89
   Malonate + proton -> Acetate + Carbon dioxide  (cytosol)
   Genes: ACINIS123_RS17390 and unknown genes and ACINIS123_RS17405 and unknown gene and ACINIS123_RS17410 and ACINIS123_RS17400

2. NADPH protein-disulfide oxidoreductase (PRODTHLOX)
   Nicotinamide adenine dinucleotide phosphate + Protein dithiol <-> proton + Nicotinamide adenine dinucleotide phosphate - reduced + Protein disulfide  (cytosol)
   Genes: ACINIS123_RS15695

3. Tricarballylate oxidase (TCBO)
   Ubiquinone-8 + Tricarballylate -> cis-Aconitate + Ubiquinol-8  (cytosol)
   Genes: ACINIS123_RS08950 and ACINIS123_RS08945

4. Peptide-methionine thioredoxin-disulfide S-oxidoreductase (TRDOXOX)
   Water + Peptide-L-methionine + Oxidized thioredoxin <-> Peptide-L-methionine (R)-S-oxide + Reduced thioredoxin  (cytosol)
   Genes: ACINIS123_RS17615

Genes: ACINIS123_RS17390, ACINIS123_RS17405, ACINIS123_RS17410, ACINIS123_RS17400, ACINIS123_RS15695, ACINIS123_RS08950, ACINIS123_RS08945, ACINIS123_RS17615